AGORA2 uncultured Clostridium sp ERR1022385: Purine catabolism
Organism: uncultured Clostridium sp ERR1022385
8 reactions and 9 genes.

reaction | equation | compartment | EC | gene rule | PMID
5-Nucleotidase (IMP) | Water + IMP → Inosine + hydrogenphosphate | cytosol | 3.1.3.5, 3.1.3.99 | (uncultured_Clostridium_sp_ERR1022385.RAST.CDS.6556 or uncultured_Clostridium_sp_ERR1022385.RAST.CDS.5984) or uncultured_Clostridium_sp_ERR1022385.RAST.CDS.978 | -
Purine-Nucleoside Phosphorylase (Inosine) | Inosine + hydrogenphosphate ⇌ Hypoxanthine + alpha-D-Ribose 1-phosphate | cytosol | 2.4.2.1, 2.4.2.15 | uncultured_Clostridium_sp_ERR1022385.RAST.CDS.6653 or uncultured_Clostridium_sp_ERR1022385.RAST.CDS.1430 or uncultured_Clostridium_sp_ERR1022385.RAST.CDS.2300 | -
Purine-Nucleoside Phosphorylase (Deoxyinosine) | Deoxyinosine + hydrogenphosphate ⇌ 2-Deoxy-D-ribose 1-phosphate + Hypoxanthine | cytosol | 2.4.2.1, 2.4.2.4 | uncultured_Clostridium_sp_ERR1022385.RAST.CDS.6653 or uncultured_Clostridium_sp_ERR1022385.RAST.CDS.1430 or uncultured_Clostridium_sp_ERR1022385.RAST.CDS.2300 | -
Purine-Nucleoside Phosphorylase (Deoxyadenosine) | 2-deoxyadenosine + hydrogenphosphate ⇌ 2-Deoxy-D-ribose 1-phosphate + Adenine | cytosol | 2.4.2.1 | uncultured_Clostridium_sp_ERR1022385.RAST.CDS.1430 or uncultured_Clostridium_sp_ERR1022385.RAST.CDS.2300 or uncultured_Clostridium_sp_ERR1022385.RAST.CDS.6653 | -
Purine-Nucleoside Phosphorylase (Deoxyguanosine) | Deoxyguanosine + hydrogenphosphate ⇌ 2-Deoxy-D-ribose 1-phosphate + Guanine | cytosol | 2.4.2.1, 2.4.2.4 | uncultured_Clostridium_sp_ERR1022385.RAST.CDS.6653 or uncultured_Clostridium_sp_ERR1022385.RAST.CDS.1430 or uncultured_Clostridium_sp_ERR1022385.RAST.CDS.2300 | -
Purine-Nucleoside Phosphorylase (Guanosine) | Guanosine + hydrogenphosphate ⇌ Guanine + alpha-D-Ribose 1-phosphate | cytosol | 2.4.2.1, 2.4.2.15 | uncultured_Clostridium_sp_ERR1022385.RAST.CDS.6653 or uncultured_Clostridium_sp_ERR1022385.RAST.CDS.1430 or uncultured_Clostridium_sp_ERR1022385.RAST.CDS.2300 | -
xanthine phosphoribosyltransferase | 5-Phospho-alpha-D-ribose 1-diphosphate + Xanthine → Diphosphate + Xanthosine 5-phosphate | cytosol | 2.4.2.22, 2.4.2.8 | uncultured_Clostridium_sp_ERR1022385.RAST.CDS.2043 or uncultured_Clostridium_sp_ERR1022385.RAST.CDS.2880 | -
Guanosine 5-Triphosphate Pyrophosphohydrolase | GTP + Water → GMP + proton + Diphosphate | cytosol | 3.6.1.19 | uncultured_Clostridium_sp_ERR1022385.RAST.CDS.6678 | -